2702.475 (emmamglass/bacterialvaginosis_interactions): Drug metabolism - other enzymes
Organism: Gardnerella vaginalis
6 reactions and 5 genes.
The model file names no subsystems; reactions are grouped by the subsystem or pathway that their identifiers have in BiGG, VMH, KEGG or MetaCyc, so a group may be only a fragment of its pathway.
Gene identifiers with a prefix, such as gva:HMPREF0424_1133, appear to be sequence matches in KEGG and can belong to other species.

1. 6-Methylthiopurine 5'-Monophosphate Ribonucleotide:Diphosphate Phospho-D-Ribosyltransferase (rxn11766_c), EC 2.4.2.8
   6-Methylmercaptopurine + PRPP <=> 6-Methylthioinosine-5'-monophosphate + PPi + H+  (cytosol)
   Genes: gva:HMPREF0424_1133

2. 6-Thioinosine 5'-Monophosphate:Diphosphate Phospho-D-Ribosyltransferase (rxn11765_c), EC 2.4.2.8
   Mercaptopurine + PRPP <=> 6-Thioinosine 5'-monophosphate + PPi + H+  (cytosol)
   Genes: gva:HMPREF0424_1133

3. 6-thioinosine 5'-monophosphate:NAD+ oxidoreductase (rxn11768_c), EC 1.1.1.205
   6-Thioinosine 5'-monophosphate + H2O + NAD <=> 6-Thioxanthine 5'-monophosphate + NADH + H+  (cytosol)
   Genes: gva:HMPREF0424_1082 or gva:HMPREF0424_0814

4. 6-Thioxanthine 5'-Monophosphate:L-Glutamine Amido-Ligase (Amp-Forming) (rxn11772_c), EC 6.3.5.2
   6-Thioxanthine 5'-monophosphate + H2O + ATP + L-Glutamine <=> 6-Thioguanosine monophosphate + PPi + AMP + L-Glutamate + 3 H+  (cytosol)
   Genes: gva:HMPREF0424_0626

5. 6-Thioguanosine Monophosphate:Diphosphate Phospho-D-Ribosyltransferase (rxn11773_c), EC 2.4.2.8
   Thioguanine + PRPP <=> PPi + H+ + 6-Thioguanosine monophosphate  (cytosol)
   Genes: gva:HMPREF0424_1133

6. 5-fluorouridine:phosphate alpha-D-ribosyltransferase (rxn11757_c), EC 2.4.2.3
   5-FU + Ribose 1-phosphate => 5-Fluorouridine + Phosphate  (cytosol)
   Genes: atm:ANT_25940

Genes: gva:HMPREF0424_0626, gva:HMPREF0424_1082, gva:HMPREF0424_0814, gva:HMPREF0424_1133, atm:ANT_25940